Pathway: Metabolic pathways - Solanum pennellii (part 3 of 14)
KEGG pathway spen01100
Organism: Solanum pennellii (Eukaryotes > Plants > Eudicots > Nightshade family)
The steps and any description are KEGG's general ones. This genome's genes are matched to them by orthology.

## Photorespiration (module M00532, complete in this genome)
(1) D-Ribulose 1,5-bisphosphate <=> 2-Phosphoglycolate + 3-Phospho-D-glycerate. D-Ribulose 1,5-bisphosphate + Oxygen <=> 3-Phospho-D-glycerate + 2-Phosphoglycolate (R03140, EC 4.1.1.39). Catalysed by ribulose-bisphosphate carboxylase large chain: rbcL; ribulose-bisphosphate carboxylase small chain: 107010325, 107010326, 107010327, 107011350, 107014224, 107025405.
(2) 2-Phosphoglycolate <=> Glycolate. 2-Phosphoglycolate + H2O <=> Glycolate + Orthophosphate (R01334, EC 3.1.3.18). Catalysed by phosphoglycolate phosphatase: 107004628, 107015970.
(3) Glycolate + Oxygen <=> Glyoxylate + Hydrogen peroxide (R00475, EC 1.1.3.15). Catalysed by (S)-2-hydroxy-acid oxidase: 107002311, 107012903, 107012987, 107014843, 107025828, 107029033.
(4) Hydrogen peroxide => Oxygen. 2 Hydrogen peroxide <=> Oxygen + 2 H2O (R00009, EC 1.11.1.6). Catalysed by catalase: 107007063, 107010222, 107015553.
(5) From the product of step 3: Glyoxylate + L-Glutamate <=> 2-Oxoglutarate + Glycine. Glycine + 2-Oxoglutarate <=> Glyoxylate + L-Glutamate (R00372, EC 2.6.1.4, 2.6.1.44). Catalysed by alanine-glyoxylate transaminase / (R)-3-amino-2-methylpropionate-pyruvate transaminase: 107017796, 107032369; alanine-glyoxylate transaminase / serine-glyoxylate transaminase / serine-pyruvate transaminase: 107007093; glutamate--glyoxylate aminotransferase: 107020278, 107028658.
  Alternative to step 5: Glyoxylate <=> Glycine. L-Alanine + Glyoxylate <=> Pyruvate + Glycine (R00369, EC 2.6.1.44). Catalysed by alanine-glyoxylate transaminase / (R)-3-amino-2-methylpropionate-pyruvate transaminase: 107017796, 107032369; alanine-glyoxylate transaminase / serine-glyoxylate transaminase / serine-pyruvate transaminase: 107007093; glutamate--glyoxylate aminotransferase: 107020278, 107028658.
(6) Glycine <=> L-Serine. 5,10-Methylenetetrahydrofolate + Glycine + H2O <=> Tetrahydrofolate + L-Serine (R00945, EC 2.1.2.1). Catalysed by glycine hydroxymethyltransferase: 107007366, 107007701, 107007833, 107010969, 107020327, 107028019.
(7) L-Serine + Glyoxylate <=> Hydroxypyruvate + Glycine (R00588, EC 2.6.1.45). Catalysed by alanine-glyoxylate transaminase / serine-glyoxylate transaminase / serine-pyruvate transaminase: 107007093.
(8) Hydroxypyruvate <=> D-Glycerate. D-Glycerate + NAD+ <=> Hydroxypyruvate + NADH + H+ (R01388, EC 1.1.1.29, 1.1.1.81). Catalysed by glycerate dehydrogenase: 107004123; glyoxylate/hydroxypyruvate reductase: 107009771, 107027947. Alternatively: D-Glycerate + NADP+ <=> Hydroxypyruvate + NADPH + H+ (R01392, EC 1.1.1.79, 1.1.1.81). Catalysed by glyoxylate/hydroxypyruvate reductase: 107009771, 107027947; glyoxylate/succinic semialdehyde reductase: 107015104, 107031282.
(9) D-Glycerate <=> 3-Phospho-D-glycerate. ATP + D-Glycerate <=> ADP + 3-Phospho-D-glycerate (R01514, EC 2.7.1.31). Catalysed by D-glycerate 3-kinase: 107013660, 107014459.
(10) From the product of step 7: Glycine <=> Ammonia. Glycine + Tetrahydrofolate + NAD+ <=> 5,10-Methylenetetrahydrofolate + Ammonia + CO2 + NADH + H+ (R01221, EC 1.4.1.27). Catalysed by glycine cleavage system P protein (glycine dehydrogenase): 107027939; dihydrolipoyl dehydrogenase: 107002080, 107007335, 107020311, 107020411; glycine cleavage system T protein (aminomethyltransferase): 107011011; glycine cleavage system H protein: 107009145, 107023420, 107028767.

## Histidine biosynthesis, PRPP => histidine (module M00026, complete in this genome)
(1) 5-Phospho-alpha-D-ribose 1-diphosphate <=> 1-(5-Phospho-D-ribosyl)-ATP. 1-(5-Phospho-D-ribosyl)-ATP + Diphosphate <=> ATP + 5-Phospho-alpha-D-ribose 1-diphosphate (R01071, EC 2.4.2.17). Catalysed by ATP phosphoribosyltransferase: 107007903.
(2) 1-(5-Phospho-D-ribosyl)-ATP <=> Phosphoribosyl-AMP. 1-(5-Phospho-D-ribosyl)-ATP + H2O <=> Phosphoribosyl-AMP + Diphosphate (R04035, EC 3.6.1.31). Catalysed by phosphoribosyl-AMP cyclohydrolase / phosphoribosyl-ATP pyrophosphohydrolase: 107002191.
(3) Phosphoribosyl-AMP <=> 5-(5-Phospho-D-ribosylaminoformimino)-1-(5-phosphoribosyl)-imidazole-4-carboxamide. Phosphoribosyl-AMP + H2O <=> 5-(5-Phospho-D-ribosylaminoformimino)-1-(5-phosphoribosyl)-imidazole-4-carboxamide (R04037, EC 3.5.4.19). Catalysed by phosphoribosyl-AMP cyclohydrolase / phosphoribosyl-ATP pyrophosphohydrolase: 107002191.
(4) 5-(5-Phospho-D-ribosylaminoformimino)-1-(5-phosphoribosyl)-imidazole-4-carboxamide <=> N-(5'-Phospho-D-1'-ribulosylformimino)-5-amino-1-(5''-phospho-D-ribosyl)-4-imidazolecarboxamide (R04640, EC 5.3.1.16). Catalysed by phosphoribosylformimino-5-aminoimidazole carboxamide ribotide isomerase: 107020553.
(5) N-(5'-Phospho-D-1'-ribulosylformimino)-5-amino-1-(5''-phospho-D-ribosyl)-4-imidazolecarboxamide <=> D-erythro-1-(Imidazol-4-yl)glycerol 3-phosphate. N-(5'-Phospho-D-1'-ribulosylformimino)-5-amino-1-(5''-phospho-D-ribosyl)-4-imidazolecarboxamide + L-Glutamine <=> D-erythro-1-(Imidazol-4-yl)glycerol 3-phosphate + 1-(5'-Phosphoribosyl)-5-amino-4-imidazolecarboxamide + L-Glutamate (R04558, EC 4.3.2.10). Catalysed by imidazole glycerol-phosphate synthase: 107026296.
(6) D-erythro-1-(Imidazol-4-yl)glycerol 3-phosphate <=> 3-(Imidazol-4-yl)-2-oxopropyl phosphate. D-erythro-1-(Imidazol-4-yl)glycerol 3-phosphate <=> 3-(Imidazol-4-yl)-2-oxopropyl phosphate + H2O (R03457, EC 4.2.1.19). Catalysed by imidazoleglycerol-phosphate dehydratase: 107031301.
(7) 3-(Imidazol-4-yl)-2-oxopropyl phosphate <=> L-Histidinol phosphate. L-Histidinol phosphate + 2-Oxoglutarate <=> 3-(Imidazol-4-yl)-2-oxopropyl phosphate + L-Glutamate (R03243, EC 2.6.1.9). Catalysed by histidinol-phosphate aminotransferase: 107018319.
(8) L-Histidinol phosphate <=> L-Histidinol. L-Histidinol phosphate + H2O <=> L-Histidinol + Orthophosphate (R03013, EC 3.1.3.15). Catalysed by inositol-phosphate phosphatase / L-galactose 1-phosphate phosphatase / histidinol-phosphatase: 107004365, 107025374.
(9) L-Histidinol <=> L-Histidinal. L-Histidinol + NAD+ <=> L-Histidinal + NADH + H+ (R03012, EC 1.1.1.23). Catalysed by histidinol dehydrogenase: 107011402.
(10) L-Histidinal <=> L-Histidine. L-Histidinal + H2O + NAD+ <=> L-Histidine + NADH + H+ (R01163, EC 1.1.1.23). Catalysed by histidinol dehydrogenase: 107011402.

## De novo purine biosynthesis, PRPP + glutamine => IMP (module M00048, complete in this genome)
(1) 5-Phospho-alpha-D-ribose 1-diphosphate + L-Glutamine <=> 5-Phosphoribosylamine. 5-Phosphoribosylamine + Diphosphate + L-Glutamate <=> L-Glutamine + 5-Phospho-alpha-D-ribose 1-diphosphate + H2O (R01072, EC 2.4.2.14). Catalysed by amidophosphoribosyltransferase: 107003635, 107006526.
(2) 5-Phosphoribosylamine <=> 5'-Phosphoribosylglycinamide. ATP + 5-Phosphoribosylamine + Glycine <=> ADP + Orthophosphate + 5'-Phosphoribosylglycinamide (R04144, EC 6.3.4.13). Catalysed by phosphoribosylamine---glycine ligase: 107008516.
(3) 5'-Phosphoribosylglycinamide <=> 5'-Phosphoribosyl-N-formylglycinamide. 10-Formyltetrahydrofolate + 5'-Phosphoribosylglycinamide <=> Tetrahydrofolate + 5'-Phosphoribosyl-N-formylglycinamide (R04325, EC 2.1.2.2). Catalysed by phosphoribosylglycinamide formyltransferase: 107003188.
(4) 5'-Phosphoribosyl-N-formylglycinamide <=> 2-(Formamido)-N1-(5'-phosphoribosyl)acetamidine. ATP + 5'-Phosphoribosyl-N-formylglycinamide + L-Glutamine + H2O <=> ADP + Orthophosphate + 2-(Formamido)-N1-(5'-phosphoribosyl)acetamidine + L-Glutamate (R04463, EC 6.3.5.3). Catalysed by phosphoribosylformylglycinamidine synthase: 107010963.
(5) 2-(Formamido)-N1-(5'-phosphoribosyl)acetamidine <=> Aminoimidazole ribotide. ATP + 2-(Formamido)-N1-(5'-phosphoribosyl)acetamidine <=> ADP + Orthophosphate + Aminoimidazole ribotide (R04208, EC 6.3.3.1). Catalysed by phosphoribosylformylglycinamidine cyclo-ligase: 107018110.
(6) Aminoimidazole ribotide <=> 5-Carboxyamino-1-(5-phospho-D-ribosyl)imidazole. Reaction R07404. No gene is listed for this step.
(7) 5-Carboxyamino-1-(5-phospho-D-ribosyl)imidazole <=> 1-(5-Phospho-D-ribosyl)-5-amino-4-imidazolecarboxylate. Reaction R07405. No gene is listed for this step.
  Alternative to steps 6-7: Aminoimidazole ribotide <=> 1-(5-Phospho-D-ribosyl)-5-amino-4-imidazolecarboxylate. 1-(5-Phospho-D-ribosyl)-5-amino-4-imidazolecarboxylate <=> Aminoimidazole ribotide + CO2 (R04209, EC 4.1.1.21). Catalysed by phosphoribosylaminoimidazole carboxylase: 107004897.
(8) 1-(5-Phospho-D-ribosyl)-5-amino-4-imidazolecarboxylate <=> 1-(5'-Phosphoribosyl)-5-amino-4-(N-succinocarboxamide)-imidazole. ATP + 1-(5-Phospho-D-ribosyl)-5-amino-4-imidazolecarboxylate + L-Aspartate <=> ADP + Orthophosphate + 1-(5'-Phosphoribosyl)-5-amino-4-(N-succinocarboxamide)-imidazole (R04591, EC 6.3.2.6). Catalysed by phosphoribosylaminoimidazole-succinocarboxamide synthase: 107007978.
(9) 1-(5'-Phosphoribosyl)-5-amino-4-(N-succinocarboxamide)-imidazole <=> 1-(5'-Phosphoribosyl)-5-amino-4-imidazolecarboxamide. 1-(5'-Phosphoribosyl)-5-amino-4-(N-succinocarboxamide)-imidazole <=> Fumarate + 1-(5'-Phosphoribosyl)-5-amino-4-imidazolecarboxamide (R04559, EC 4.3.2.2). Catalysed by adenylosuccinate lyase: 107025824.
(10) 1-(5'-Phosphoribosyl)-5-amino-4-imidazolecarboxamide <=> 1-(5'-Phosphoribosyl)-5-formamido-4-imidazolecarboxamide. 10-Formyltetrahydrofolate + 1-(5'-Phosphoribosyl)-5-amino-4-imidazolecarboxamide <=> Tetrahydrofolate + 1-(5'-Phosphoribosyl)-5-formamido-4-imidazolecarboxamide (R04560, EC 2.1.2.3). Catalysed by phosphoribosylaminoimidazolecarboxamide formyltransferase / IMP cyclohydrolase: 107028770.
(11) 1-(5'-Phosphoribosyl)-5-formamido-4-imidazolecarboxamide <=> IMP. IMP + H2O <=> 1-(5'-Phosphoribosyl)-5-formamido-4-imidazolecarboxamide (R01127, EC 3.5.4.10). Catalysed by phosphoribosylaminoimidazolecarboxamide formyltransferase / IMP cyclohydrolase: 107028770.

## Methionine salvage pathway (module M00034, complete in this genome)
(1) L-Methionine <=> S-Adenosyl-L-methionine. Orthophosphate + Diphosphate + S-Adenosyl-L-methionine <=> ATP + L-Methionine + H2O (R00177, EC 2.5.1.6). Catalysed by S-adenosylmethionine synthetase: 107002303, 107002483, 107006612, 107031008.
(2) S-Adenosyl-L-methionine <=> S-Adenosylmethioninamine. S-Adenosyl-L-methionine + H+ <=> S-Adenosylmethioninamine + CO2 (R00178, EC 4.1.1.50). Catalysed by S-adenosylmethionine decarboxylase: 107004819, 107011366, 107019800, 107022776, 107028517.
(3) S-Adenosylmethioninamine <=> 5'-Methylthioadenosine. S-Adenosylmethioninamine + Putrescine <=> 5'-Methylthioadenosine + Spermidine (R01920, EC 2.5.1.16). Catalysed by spermidine synthase: 107015092, 107018265, 107020620, 107022355.
(4) 5'-Methylthioadenosine <=> 5-Methylthio-D-ribose. 5'-Methylthioadenosine + H2O <=> Adenine + 5-Methylthio-D-ribose (R01401, EC 3.2.2.16). Catalysed by 5'-methylthioadenosine nucleosidase: 107008065.
(5) 5-Methylthio-D-ribose <=> S-Methyl-5-thio-D-ribose 1-phosphate. ATP + 5-Methylthio-D-ribose <=> ADP + S-Methyl-5-thio-D-ribose 1-phosphate (R04143, EC 2.7.1.100). Catalysed by 5-methylthioribose kinase: 107007918.
(6) S-Methyl-5-thio-D-ribose 1-phosphate <=> S-Methyl-5-thio-D-ribulose 1-phosphate (R04420, EC 5.3.1.23). Catalysed by methylthioribose-1-phosphate isomerase: 107028716.
(7) S-Methyl-5-thio-D-ribulose 1-phosphate <=> 2,3-Diketo-5-methylthiopentyl-1-phosphate. S-Methyl-5-thio-D-ribulose 1-phosphate <=> 2,3-Diketo-5-methylthiopentyl-1-phosphate + H2O (R07392, EC 4.2.1.109). Catalysed by methylthioribulose 1-phosphate dehydratase / enolase-phosphatase E1: 107002717, 107026476.
(8) 2,3-Diketo-5-methylthiopentyl-1-phosphate <=> 2-Hydroxy-3-keto-5-methylthiopentenyl-1-phosphate. Reaction R07393. No gene is listed for this step.
(9) 2-Hydroxy-3-keto-5-methylthiopentenyl-1-phosphate <=> 1,2-Dihydroxy-5-(methylthio)pent-1-en-3-one. Reaction R07394. No gene is listed for this step.
  Alternative to steps 8-9: 2,3-Diketo-5-methylthiopentyl-1-phosphate <=> 1,2-Dihydroxy-5-(methylthio)pent-1-en-3-one. 2,3-Diketo-5-methylthiopentyl-1-phosphate + H2O <=> 1,2-Dihydroxy-5-(methylthio)pent-1-en-3-one + Orthophosphate (R07395, EC 3.1.3.77). Catalysed by methylthioribulose 1-phosphate dehydratase / enolase-phosphatase E1: 107002717, 107026476.
(10) 1,2-Dihydroxy-5-(methylthio)pent-1-en-3-one <=> 4-Methylthio-2-oxobutanoic acid. 1,2-Dihydroxy-5-(methylthio)pent-1-en-3-one + Oxygen <=> 4-Methylthio-2-oxobutanoic acid + Formate (R07364, EC 1.13.11.54). Catalysed by 1,2-dihydroxy-3-keto-5-methylthiopentene dioxygenase: 107031252, 107031798.
(11) 4-Methylthio-2-oxobutanoic acid => L-Methionine. 4-Methylthio-2-oxobutanoic acid + L-Glutamate <=> L-Methionine + 2-Oxoglutarate (R07396, EC 2.6.1.5). Catalysed by tyrosine aminotransferase: 107005550, 107006026, 107026348, 107026415, 107031866, 107032620. Alternatively: L-Glutamine + 4-Methylthio-2-oxobutanoic acid <=> 2-Oxoglutaramate + L-Methionine (R12507, EC 2.6.1.117). Catalysed by L-glutamine---4-(methylsulfanyl)-2-oxobutanoate aminotransferase: 107004877.

## Heme biosynthesis, plants and bacteria, glutamate => heme (module M00121, complete in this genome)
(1) L-Glutamate <=> L-Glutamyl-tRNA(Glu). tRNA(Glu) + L-Glutamate + ATP <=> L-Glutamyl-tRNA(Glu) + Diphosphate + AMP (R05578, EC 6.1.1.17). Catalysed by glutamyl-tRNA synthetase: 107006949, 107026982.
(2) L-Glutamyl-tRNA(Glu) <=> (S)-4-Amino-5-oxopentanoate. L-Glutamyl-tRNA(Glu) + NADPH + H+ <=> (S)-4-Amino-5-oxopentanoate + tRNA(Glu) + NADP+ (R04109, EC 1.2.1.70). Catalysed by glutamyl-tRNA reductase: 107001451, 107017635.
(3) (S)-4-Amino-5-oxopentanoate <=> 5-Aminolevulinate. 5-Aminolevulinate <=> (S)-4-Amino-5-oxopentanoate (R02272, EC 5.4.3.8). Catalysed by glutamate-1-semialdehyde 2,1-aminomutase: 107017479.
(4) 5-Aminolevulinate <=> Porphobilinogen. 2 5-Aminolevulinate <=> Porphobilinogen + 2 H2O (R00036, EC 4.2.1.24). Catalysed by porphobilinogen synthase: 107028520.
(5) Porphobilinogen <=> Hydroxymethylbilane. 4 Porphobilinogen + H2O <=> Hydroxymethylbilane + 4 Ammonia (R00084, EC 2.5.1.61). Catalysed by hydroxymethylbilane synthase: 107025992.
(6) Hydroxymethylbilane <=> Uroporphyrinogen III. Hydroxymethylbilane <=> Uroporphyrinogen III + H2O (R03165, EC 4.2.1.75). Catalysed by uroporphyrinogen-III synthase: 107018040.
(7) Uroporphyrinogen III <=> Coproporphyrinogen III. Uroporphyrinogen III <=> Coproporphyrinogen III + 4 CO2 (R03197, EC 4.1.1.37). Catalysed by uroporphyrinogen decarboxylase: 107002446, 107023191.
(8) Coproporphyrinogen III <=> Protoporphyrinogen IX. Coproporphyrinogen III + Oxygen <=> Protoporphyrinogen IX + 2 CO2 + 2 H2O (R03220, EC 1.3.3.3). Catalysed by coproporphyrinogen III oxidase: 107002182.
(9) Protoporphyrinogen IX <=> Protoporphyrin. Protoporphyrinogen IX + 3 Oxygen <=> Protoporphyrin + 3 Hydrogen peroxide (R03222, EC 1.3.3.4). Catalysed by protoporphyrinogen/coproporphyrinogen III oxidase: 107004342, 107015145.
(10) Protoporphyrin <=> Heme. Protoporphyrin + Fe2+ <=> Heme + 2 H+ (R00310, EC 4.98.1.1). Catalysed by protoporphyrin/coproporphyrin ferrochelatase: 107020268, 107028737, 107028978.

## Phylloquinone biosynthesis, chorismate (+ phytyl-PP) => phylloquinol (module M00932, complete in this genome)
(1) Chorismate <=> Isochorismate (R01717, EC 5.4.4.2). Catalysed by menaquinone-specific isochorismate synthase: 107023222; isochorismate synthase / 2-succinyl-5-enolpyruvyl-6-hydroxy-3-cyclohexene-1-carboxylate synthase / 2-succinyl-6-hydroxy-2,4-cyclohexadiene-1-carboxylate synthase / o-succinylbenzoate synthase: 107017693.
(2) Isochorismate <=> 2-Succinyl-5-enolpyruvyl-6-hydroxy-3-cyclohexene-1-carboxylate. Isochorismate + 2-Oxoglutarate <=> 2-Succinyl-5-enolpyruvyl-6-hydroxy-3-cyclohexene-1-carboxylate + CO2 (R08165, EC 2.2.1.9). Catalysed by isochorismate synthase / 2-succinyl-5-enolpyruvyl-6-hydroxy-3-cyclohexene-1-carboxylate synthase / 2-succinyl-6-hydroxy-2,4-cyclohexadiene-1-carboxylate synthase / o-succinylbenzoate synthase: 107017693.
(3) 2-Succinyl-5-enolpyruvyl-6-hydroxy-3-cyclohexene-1-carboxylate <=> (1R,6R)-6-Hydroxy-2-succinylcyclohexa-2,4-diene-1-carboxylate. 2-Succinyl-5-enolpyruvyl-6-hydroxy-3-cyclohexene-1-carboxylate <=> (1R,6R)-6-Hydroxy-2-succinylcyclohexa-2,4-diene-1-carboxylate + Pyruvate (R08166, EC 4.2.99.20). Catalysed by isochorismate synthase / 2-succinyl-5-enolpyruvyl-6-hydroxy-3-cyclohexene-1-carboxylate synthase / 2-succinyl-6-hydroxy-2,4-cyclohexadiene-1-carboxylate synthase / o-succinylbenzoate synthase: 107017693.
(4) (1R,6R)-6-Hydroxy-2-succinylcyclohexa-2,4-diene-1-carboxylate <=> 2-Succinylbenzoate. 2-Succinylbenzoate + H2O <=> (1R,6R)-6-Hydroxy-2-succinylcyclohexa-2,4-diene-1-carboxylate (R04031, EC 4.2.1.113). Catalysed by isochorismate synthase / 2-succinyl-5-enolpyruvyl-6-hydroxy-3-cyclohexene-1-carboxylate synthase / 2-succinyl-6-hydroxy-2,4-cyclohexadiene-1-carboxylate synthase / o-succinylbenzoate synthase: 107017693.
(5) 2-Succinylbenzoate <=> 2-Succinylbenzoyl-CoA. ATP + 2-Succinylbenzoate + CoA <=> AMP + Diphosphate + 2-Succinylbenzoyl-CoA (R04030, EC 6.2.1.26). Catalysed by o-succinylbenzoate---CoA ligase: 107011346.
(6) 2-Succinylbenzoyl-CoA <=> 1,4-Dihydroxy-2-naphthoyl-CoA. 2-Succinylbenzoyl-CoA <=> 1,4-Dihydroxy-2-naphthoyl-CoA + H2O (R07263, EC 4.1.3.36). Catalysed by naphthoate synthase: 107020706.
(7) 1,4-Dihydroxy-2-naphthoyl-CoA <=> 1,4-Dihydroxy-2-naphthoate. 1,4-Dihydroxy-2-naphthoyl-CoA + H2O <=> 1,4-Dihydroxy-2-naphthoate + CoA (R07262, EC 3.1.2.28). Catalysed by 1,4-dihydroxy-2-naphthoyl-CoA hydrolase: 107009148, 107013722.
(8) 1,4-Dihydroxy-2-naphthoate <=> 2-Carboxy-1,4-naphthoquinone. Reaction R12254. No gene is listed for this step.
(9) 2-Carboxy-1,4-naphthoquinone + Phytyl diphosphate <=> 2-Phytyl-1,4-naphthoquinone. Phytyl diphosphate + 2-Carboxy-1,4-naphthoquinone <=> 2-Phytyl-1,4-naphthoquinone + Diphosphate + CO2 (R12255, EC 2.5.1.130). Catalysed by 2-carboxy-1,4-naphthoquinone phytyltransferase: 107004202.
(10) 2-Phytyl-1,4-naphthoquinone <=> Demethylphylloquinol. 2-Phytyl-1,4-naphthoquinone + NADPH + H+ <=> Demethylphylloquinol + NADP+ (R11061, EC 1.6.5.12). Catalysed by demethylphylloquinone reductase: 107015022.
(11) Demethylphylloquinol <=> Phylloquinol. Demethylphylloquinol + S-Adenosyl-L-methionine <=> Phylloquinol + S-Adenosyl-L-homocysteine (R04994, EC 2.1.1.329). Catalysed by demethylphylloquinol methyltransferase: 107005385.

## Riboflavin biosynthesis, plants and bacteria, GTP => riboflavin/FMN/FAD (module M00125, complete in this genome)
(1) GTP <=> 2,5-Diamino-6-(5-phospho-D-ribosylamino)pyrimidin-4(3H)-one. GTP + 4 H2O <=> Formate + 2,5-Diamino-6-(5-phospho-D-ribosylamino)pyrimidin-4(3H)-one + 2 Orthophosphate (R00425, EC 3.5.4.25). Catalysed by 3,4-dihydroxy 2-butanone 4-phosphate synthase / GTP cyclohydrolase II: 107002930, 107004837, 107005621.
(2) 2,5-Diamino-6-(5-phospho-D-ribosylamino)pyrimidin-4(3H)-one <=> 5-Amino-6-(5'-phosphoribosylamino)uracil. 2,5-Diamino-6-(5-phospho-D-ribosylamino)pyrimidin-4(3H)-one + H2O <=> 5-Amino-6-(5'-phosphoribosylamino)uracil + Ammonia (R03459, EC 3.5.4.26). Catalysed by diaminohydroxyphosphoribosylaminopyrimidine deaminase / 5-amino-6-(5-phosphoribosylamino)uracil reductase: 107018331, 107021682.
(3) 5-Amino-6-(5'-phosphoribosylamino)uracil <=> 5-Amino-6-(5'-phospho-D-ribitylamino)uracil. 5-Amino-6-(5'-phospho-D-ribitylamino)uracil + NADP+ <=> 5-Amino-6-(5'-phosphoribosylamino)uracil + NADPH + H+ (R03458, EC 1.1.1.193). Catalysed by diaminohydroxyphosphoribosylaminopyrimidine deaminase / 5-amino-6-(5-phosphoribosylamino)uracil reductase: 107018331, 107021682.
(4) 5-Amino-6-(5'-phospho-D-ribitylamino)uracil <=> 5-Amino-6-(1-D-ribitylamino)uracil. 5-Amino-6-(5'-phospho-D-ribitylamino)uracil + H2O <=> 5-Amino-6-(1-D-ribitylamino)uracil + Orthophosphate (R07280, EC 3.1.3.104). Catalysed by FMN hydrolase / 5-amino-6-(5-phospho-D-ribitylamino)uracil phosphatase: 107020533; 5-amino-6-(5-phospho-D-ribitylamino)uracil phosphatase: 107028666.
(5) New starting compound: D-Ribulose 5-phosphate <=> L-3,4-Dihydroxybutan-2-one 4-phosphate. D-Ribulose 5-phosphate <=> L-3,4-Dihydroxybutan-2-one 4-phosphate + Formate (R07281, EC 4.1.99.12). Catalysed by 3,4-dihydroxy 2-butanone 4-phosphate synthase / GTP cyclohydrolase II: 107002930, 107004837, 107005621.
(6) 5-Amino-6-(1-D-ribitylamino)uracil + L-3,4-Dihydroxybutan-2-one 4-phosphate <=> 6,7-Dimethyl-8-(D-ribityl)lumazine. 5-Amino-6-(1-D-ribitylamino)uracil + L-3,4-Dihydroxybutan-2-one 4-phosphate <=> 6,7-Dimethyl-8-(D-ribityl)lumazine + 2 H2O + Orthophosphate (R04457, EC 2.5.1.78). Catalysed by 6,7-dimethyl-8-ribityllumazine synthase: 107005432, 107026616.
(7) 6,7-Dimethyl-8-(D-ribityl)lumazine <=> Riboflavin. 2 6,7-Dimethyl-8-(D-ribityl)lumazine <=> Riboflavin + 5-Amino-6-(1-D-ribitylamino)uracil (R00066, EC 2.5.1.9). Catalysed by riboflavin synthase: 107026603.
(8) Riboflavin <=> FMN. ATP + Riboflavin <=> ADP + FMN (R00549, EC 2.7.1.26). Catalysed by riboflavin kinase / FMN hydrolase: 107011963, 107025832.
(9) FMN <=> FAD. ATP + FMN <=> Diphosphate + FAD (R00161, EC 2.7.7.2). Catalysed by FAD synthetase: 107018371.

## Leucine degradation, leucine => acetoacetate + acetyl-CoA (module M00036, complete in this genome)
(1) L-Leucine <=> 4-Methyl-2-oxopentanoate. L-Leucine + 2-Oxoglutarate <=> 4-Methyl-2-oxopentanoate + L-Glutamate (R01090, EC 2.6.1.42). Catalysed by branched-chain amino acid aminotransferase: 107005297, 107011649, 107012900, 107015985, 107017181, 107024433.
(2) 4-Methyl-2-oxopentanoate + Enzyme N6-(lipoyl)lysine => [Dihydrolipoyllysine-residue (2-methylpropanoyl)transferase] S-(3-methylbutanoyl)dihydrolipoyllysine. 4-Methyl-2-oxopentanoate + Thiamin diphosphate <=> 3-Methyl-1-hydroxybutyl-ThPP + CO2 (R07601, EC 1.2.4.4). Catalysed by 2-oxoisovalerate dehydrogenase E1 component subunit alpha: 107018340, 107020571, 107021536, 107022766; 2-oxoisovalerate dehydrogenase E1 component subunit beta: 107008312. Then: 3-Methyl-1-hydroxybutyl-ThPP + Enzyme N6-(lipoyl)lysine <=> [Dihydrolipoyllysine-residue (2-methylpropanoyl)transferase] S-(3-methylbutanoyl)dihydrolipoyllysine + Thiamin diphosphate (R07602, EC 1.2.4.4). Catalysed by 2-oxoisovalerate dehydrogenase E1 component subunit alpha: 107018340, 107020571, 107021536, 107022766; 2-oxoisovalerate dehydrogenase E1 component subunit beta: 107008312.
(3) [Dihydrolipoyllysine-residue (2-methylpropanoyl)transferase] S-(3-methylbutanoyl)dihydrolipoyllysine <=> 3-Methylbutanoyl-CoA + Enzyme N6-(dihydrolipoyl)lysine. 3-Methylbutanoyl-CoA + Enzyme N6-(dihydrolipoyl)lysine <=> CoA + [Dihydrolipoyllysine-residue (2-methylpropanoyl)transferase] S-(3-methylbutanoyl)dihydrolipoyllysine (R04097, EC 2.3.1.168). Catalysed by 2-oxoisovalerate dehydrogenase E2 component (dihydrolipoyl transacylase): 107008310.
(4) Enzyme N6-(dihydrolipoyl)lysine <=> Enzyme N6-(lipoyl)lysine. Reaction R07618 (107002080, 107007335, 107020311, 107020411), as in step 6 of module M00009.
(5) From the product of step 3: 3-Methylbutanoyl-CoA <=> 3-Methylcrotonyl-CoA. 3-Methylbutanoyl-CoA + FAD <=> 3-Methylcrotonyl-CoA + FADH2 (R04095, EC 1.3.8.4, 1.3.8.7). Catalysed by acyl-CoA dehydrogenase: 107005202, 107020529; isovaleryl-CoA dehydrogenase: 107003059, 107022575.
(6) 3-Methylcrotonyl-CoA <=> 3-Methylglutaconyl-CoA. ATP + 3-Methylcrotonyl-CoA + HCO3- <=> ADP + Orthophosphate + 3-Methylglutaconyl-CoA (R04138, EC 6.4.1.4). Catalysed by 3-methylcrotonyl-CoA carboxylase alpha subunit: 107031531; 3-methylcrotonyl-CoA carboxylase beta subunit: 107008180.
(7) 3-Methylglutaconyl-CoA <=> (S)-3-Hydroxy-3-methylglutaryl-CoA. (S)-3-Hydroxy-3-methylglutaryl-CoA <=> 3-Methylglutaconyl-CoA + H2O (R02085, EC 4.2.1.18). Catalysed by methylglutaconyl-CoA hydratase: 107026795.
(8) (S)-3-Hydroxy-3-methylglutaryl-CoA <=> Acetoacetate. (S)-3-Hydroxy-3-methylglutaryl-CoA <=> Acetyl-CoA + Acetoacetate (R01360, EC 4.1.3.4). Catalysed by hydroxymethylglutaryl-CoA lyase: 107005048, 107008486, 107023226.

## Methionine biosynthesis, aspartate => homoserine => methionine (module M00017, complete in this genome)
(1) L-Aspartate <=> 4-Phospho-L-aspartate. ATP + L-Aspartate <=> ADP + 4-Phospho-L-aspartate (R00480, EC 2.7.2.4). Catalysed by aspartate kinase: 107003598; bifunctional aspartokinase / homoserine dehydrogenase 1: 107004589, 107023089.
(2) 4-Phospho-L-aspartate <=> L-Aspartate 4-semialdehyde. L-Aspartate 4-semialdehyde + Orthophosphate + NADP+ <=> 4-Phospho-L-aspartate + NADPH + H+ (R02291, EC 1.2.1.11). Catalysed by aspartate-semialdehyde dehydrogenase: 107003617.
(3) L-Aspartate 4-semialdehyde <=> L-Homoserine. L-Homoserine + NAD+ <=> L-Aspartate 4-semialdehyde + NADH + H+ (R01773, EC 1.1.1.3). Catalysed by bifunctional aspartokinase / homoserine dehydrogenase 1: 107004589, 107023089. Alternatively: L-Homoserine + NADP+ <=> L-Aspartate 4-semialdehyde + NADPH + H+ (R01775, EC 1.1.1.3). Catalysed by bifunctional aspartokinase / homoserine dehydrogenase 1: 107004589, 107023089.
(4) L-Homoserine <=> O-Succinyl-L-homoserine. Reaction R01777. No gene is listed for this step.
(5) O-Succinyl-L-homoserine <=> L-Cystathionine. O-Succinyl-L-homoserine + L-Cysteine <=> L-Cystathionine + Succinate (R03260, EC 2.5.1.48). Catalysed by cystathionine gamma-synthase: 107011046.
(6) From the product of step 3: L-Homoserine <=> O-Phospho-L-homoserine. ATP + L-Homoserine <=> ADP + O-Phospho-L-homoserine (R01771, EC 2.7.1.39). Catalysed by homoserine kinase: 107008113, 107018408.
(7) O-Phospho-L-homoserine <=> L-Cystathionine. O-Phospho-L-homoserine + L-Cysteine <=> L-Cystathionine + Orthophosphate (R13363, EC 2.5.1.160). Catalysed by plant cystathionine gamma-synthase: 107011046.
(8) L-Cystathionine <=> L-Homocysteine. L-Cystathionine + H2O <=> L-Homocysteine + Ammonia + Pyruvate (R01286, EC 4.4.1.13). Catalysed by cysteine-S-conjugate beta-lyase: 107002733.
(9) L-Homocysteine <=> L-Methionine. 5-Methyltetrahydropteroyltri-L-glutamate + L-Homocysteine <=> Tetrahydropteroyltri-L-glutamate + L-Methionine (R04405, EC 2.1.1.14). Catalysed by 5-methyltetrahydropteroyltriglutamate--homocysteine methyltransferase: 107002117, 107007971.

## C5 isoprenoid biosynthesis, non-mevalonate pathway (module M00096, complete in this genome)
(1) D-Glyceraldehyde 3-phosphate + Pyruvate <=> 1-Deoxy-D-xylulose 5-phosphate. Pyruvate + D-Glyceraldehyde 3-phosphate <=> 1-Deoxy-D-xylulose 5-phosphate + CO2 (R05636, EC 2.2.1.7). Catalysed by 1-deoxy-D-xylulose-5-phosphate synthase: 107003373, 107004978, 107029022.
(2) 1-Deoxy-D-xylulose 5-phosphate <=> 2-C-Methyl-D-erythritol 4-phosphate. 2-C-Methyl-D-erythritol 4-phosphate + NADP+ <=> 1-Deoxy-D-xylulose 5-phosphate + NADPH + H+ (R05688, EC 1.1.1.267). Catalysed by 1-deoxy-D-xylulose-5-phosphate reductoisomerase: 107014579.
(3) 2-C-Methyl-D-erythritol 4-phosphate <=> 4-(Cytidine 5'-diphospho)-2-C-methyl-D-erythritol. 2-C-Methyl-D-erythritol 4-phosphate + CTP <=> 4-(Cytidine 5'-diphospho)-2-C-methyl-D-erythritol + Diphosphate (R05633, EC 2.7.7.60). Catalysed by 2-C-methyl-D-erythritol 4-phosphate cytidylyltransferase: 107001352.
(4) 4-(Cytidine 5'-diphospho)-2-C-methyl-D-erythritol <=> 2-Phospho-4-(cytidine 5'-diphospho)-2-C-methyl-D-erythritol. 4-(Cytidine 5'-diphospho)-2-C-methyl-D-erythritol + ATP <=> 2-Phospho-4-(cytidine 5'-diphospho)-2-C-methyl-D-erythritol + ADP (R05634, EC 2.7.1.148). Catalysed by 4-diphosphocytidyl-2-C-methyl-D-erythritol kinase: 107008194.
(5) 2-Phospho-4-(cytidine 5'-diphospho)-2-C-methyl-D-erythritol <=> 2-C-Methyl-D-erythritol 2,4-cyclodiphosphate. 2-Phospho-4-(cytidine 5'-diphospho)-2-C-methyl-D-erythritol <=> 2-C-Methyl-D-erythritol 2,4-cyclodiphosphate + CMP (R05637, EC 4.6.1.12). Catalysed by 2-C-methyl-D-erythritol 2,4-cyclodiphosphate synthase: 107026687.
(6) 2-C-Methyl-D-erythritol 2,4-cyclodiphosphate <=> 1-Hydroxy-2-methyl-2-butenyl 4-diphosphate. 2-C-Methyl-D-erythritol 2,4-cyclodiphosphate + 2 Reduced ferredoxin <=> 1-Hydroxy-2-methyl-2-butenyl 4-diphosphate + H2O + 2 Oxidized ferredoxin (R08689, EC 1.17.7.1). Catalysed by (E)-4-hydroxy-3-methylbut-2-enyl-diphosphate synthase: 107004560. Alternatively: 1-Hydroxy-2-methyl-2-butenyl 4-diphosphate + H2O + Oxidized flavodoxin <=> 2-C-Methyl-D-erythritol 2,4-cyclodiphosphate + Reduced flavodoxin (R10859, EC 1.17.7.3). Catalysed by (E)-4-hydroxy-3-methylbut-2-enyl-diphosphate synthase: 107004560.
(7) 1-Hydroxy-2-methyl-2-butenyl 4-diphosphate <=> Isopentenyl diphosphate. 1-Hydroxy-2-methyl-2-butenyl 4-diphosphate + 2 Reduced ferredoxin + 2 H+ <=> Isopentenyl diphosphate + 2 Oxidized ferredoxin + H2O (R05884, EC 1.17.7.4). Catalysed by 4-hydroxy-3-methylbut-2-en-1-yl diphosphate reductase: 107002698.
(8) Isopentenyl diphosphate <=> Dimethylallyl diphosphate (R01123, EC 5.3.3.2). Catalysed by isopentenyl-diphosphate Delta-isomerase: 107018089, 107018548.
